# Biosynthesis of secondary metabolites - Thiomicrorhabdus sediminis (part 2 of 2)
KEGG pathway thig01110
Organism: Thiomicrorhabdus sediminis (Prokaryotes > Bacteria > other Gammaproteobacteria > Thiomicrorhabdus)
Projected from a reference pathway through KEGG orthologs, so not all of it need apply to this organism.

## Further reactions
  Indoleglycerol phosphate <=> Indole. Indoleglycerol phosphate <=> Indole + D-Glyceraldehyde 3-phosphate (R02340, EC 4.2.1.20). Catalysed by tryptophan synthase alpha chain: FE785_03395; tryptophan synthase beta chain: trpB.
  L-Methionine <=> S-Adenosyl-L-methionine. Orthophosphate + Diphosphate + S-Adenosyl-L-methionine <=> ATP + L-Methionine + H2O (R00177, EC 2.5.1.6). Catalysed by S-adenosylmethionine synthetase: FE785_09420.
  Acetyl-CoA + Oxaloacetate <=> Citrate. Citrate + CoA <=> Acetyl-CoA + H2O + Oxaloacetate (R00351, EC 2.3.3.5). Catalysed by 2-methylcitrate synthase: FE785_01895.
  Citrate <=> cis-Aconitate. Citrate <=> cis-Aconitate + H2O (R01325, EC 4.2.1.3). Catalysed by aconitate hydratase 2 / 2-methylisocitrate dehydratase: acnB (FE785_06285).
  cis-Aconitate <=> Isocitrate. Isocitrate <=> cis-Aconitate + H2O (R01900, EC 4.2.1.3). Catalysed by aconitate hydratase 2 / 2-methylisocitrate dehydratase: acnB.
  L-Serine <=> O-Acetyl-L-serine. L-Serine + Acetyl-CoA <=> O-Acetyl-L-serine + CoA (R00586, EC 2.3.1.30). Catalysed by serine O-acetyltransferase: cysE (FE785_08080).
  Chorismate <=> Prephenate (R01715, EC 5.4.99.5). Catalysed by chorismate mutase / prephenate dehydratase: pheA (FE785_05405).
  Prephenate <=> Phenylpyruvate. Prephenate <=> Phenylpyruvate + H2O + CO2 (R01373, EC 4.2.1.51). Catalysed by chorismate mutase / prephenate dehydratase: pheA.
  Phenylpyruvate <=> L-Phenylalanine. L-Phenylalanine + 2-Oxoglutarate <=> Phenylpyruvate + L-Glutamate (R00694, EC 2.6.1.1, 2.6.1.9). Catalysed by aspartate aminotransferase: FE785_02445; histidinol-phosphate aminotransferase: FE785_05410, FE785_08205.
  L-Arogenate <=> L-Phenylalanine. L-Arogenate <=> L-Phenylalanine + H2O + CO2 (R00691, EC 4.2.1.51). Catalysed by chorismate mutase / prephenate dehydratase: pheA.
  L-Glutamate + L-Cysteine => gamma-L-Glutamyl-L-cysteine. ATP + L-Glutamate + L-Cysteine <=> ADP + Orthophosphate + gamma-L-Glutamyl-L-cysteine (R00894, EC 6.3.2.2). Catalysed by glutamate---cysteine ligase: gshA (FE785_09435).
  trans,trans-Farnesyl diphosphate <=> di-trans,poly-cis-Undecaprenyl diphosphate. trans,trans-Farnesyl diphosphate + 8 Isopentenyl diphosphate <=> di-trans,poly-cis-Undecaprenyl diphosphate + 8 Diphosphate (R06447, EC 2.5.1.31). Catalysed by undecaprenyl diphosphate synthase: uppS (FE785_05890).
  trans,trans-Farnesyl diphosphate <=> all-trans-Octaprenyl diphosphate. trans,trans-Farnesyl diphosphate + 5 Isopentenyl diphosphate <=> all-trans-Octaprenyl diphosphate + 5 Diphosphate (R09248, EC 2.5.1.90). Catalysed by octaprenyl-diphosphate synthase: ispB (FE785_01785).
  S-Farnesyl protein <=> Protein C-terminal S-farnesyl-L-cysteine. S-Farnesyl protein + H2O <=> Protein C-terminal S-farnesyl-L-cysteine + Peptide (R09845, EC 3.4.24.84). Catalysed by STE24 endopeptidase: FE785_08005.
  Acyl-carrier protein + Malonyl-CoA <=> Malonyl-[acyl-carrier protein]. Malonyl-CoA + Acyl-carrier protein <=> CoA + Malonyl-[acyl-carrier protein] (R01626, EC 2.3.1.39). Catalysed by [acyl-carrier-protein] S-malonyltransferase: fabD (FE785_04150).
  Acetyl-CoA <=> Malonyl-CoA. ATP + Acetyl-CoA + HCO3- <=> ADP + Orthophosphate + Malonyl-CoA (R00742, EC 6.4.1.2). Catalysed by acetyl-CoA carboxylase, biotin carboxylase subunit: accC (FE785_08920); acetyl-CoA carboxylase carboxyl transferase subunit alpha: FE785_05795; acetyl-CoA carboxylase carboxyl transferase subunit beta: FE785_03400; acetyl-CoA carboxylase biotin carboxyl carrier protein: FE785_08915.
  Acetate <=> Acetyl-CoA. ATP + Acetate + CoA <=> AMP + Diphosphate + Acetyl-CoA (R00235, EC 6.2.1.1). Catalysed by acetyl-CoA synthetase: acs (FE785_06380).
  Malonyl-CoA <=> Dodecanoyl-[acyl-carrier protein]. Malonyl-CoA + Acetyl-CoA <=> Dodecanoyl-[acyl-carrier protein] (R11671). Catalysed by 3-oxoacyl-[acyl-carrier protein] reductase: fabG (FE785_04155); enoyl-[acyl-carrier protein] reductase I: FE785_05350; [acyl-carrier-protein] S-malonyltransferase: fabD.
  L-Aspartate <=> Oxaloacetate. L-Aspartate + 2-Oxoglutarate <=> Oxaloacetate + L-Glutamate (R00355, EC 2.6.1.1). Catalysed by aspartate aminotransferase: FE785_02445.
  Pyruvate <=> Phosphoenolpyruvate. ATP + Pyruvate + H2O <=> AMP + Phosphoenolpyruvate + Orthophosphate (R00199, EC 2.7.9.2). Catalysed by pyruvate, water dikinase: ppsA (FE785_05270).
  Pyruvate <=> Phosphoenolpyruvate. ATP + Pyruvate <=> ADP + Phosphoenolpyruvate (R00200, EC 2.7.1.40). Catalysed by pyruvate kinase: pyk (FE785_01275).
  Pyruvate <=> Acetyl-CoA. Pyruvate + CoA + NAD+ <=> Acetyl-CoA + CO2 + NADH + H+ (R00209, EC 1.2.1.104). Catalysed by pyruvate dehydrogenase E1 component: aceE (FE785_04990); dihydrolipoyl dehydrogenase: lpdA; pyruvate dehydrogenase E2 component (dihydrolipoyllysine-residue acetyltransferase): aceF (FE785_04995).
  Sinapyl alcohol <=> Syringyl lignin (R03919, EC 1.11.1.21). Catalysed by catalase-peroxidase: katG (FE785_00680).
  L-Tyrosine <=> 3-(4-Hydroxyphenyl)pyruvate. L-Tyrosine + 2-Oxoglutarate <=> 3-(4-Hydroxyphenyl)pyruvate + L-Glutamate (R00734, EC 2.6.1.1, 2.6.1.9). Catalysed by aspartate aminotransferase: FE785_02445; histidinol-phosphate aminotransferase: FE785_05410, FE785_08205.
  Coniferyl alcohol <=> Guaiacyl lignin (R02596, EC 1.11.1.21). Catalysed by catalase-peroxidase: katG.
  4-Coumaryl alcohol <=> p-Hydroxyphenyl lignin (R04007, EC 1.11.1.21). Catalysed by catalase-peroxidase: katG.
  Dimethylallyl diphosphate <=> tRNA containing 6-isopentenyladenosine. Dimethylallyl diphosphate + tRNA adenine <=> Diphosphate + tRNA containing 6-isopentenyladenosine (R01122, EC 2.5.1.75). Catalysed by tRNA dimethylallyltransferase: miaA (FE785_06590).
  2-Oxoglutarate <=> Succinyl-CoA. 2-Oxoglutarate + CoA + NAD+ <=> Succinyl-CoA + CO2 + NADH + H+ (R08549, EC 1.2.1.105). Catalysed by dihydrolipoyl dehydrogenase: lpdA.
  L-Glutamate <=> 2-Oxoglutarate. 2 L-Glutamate + NADP+ <=> L-Glutamine + 2-Oxoglutarate + NADPH + H+ (R00114, EC 1.4.1.13). Catalysed by glutamate synthase (NADPH) large chain: gltB (FE785_09990); glutamate synthase (NADPH) small chain: FE785_09995.
  L-Glutamate <=> L-Glutamyl 5-phosphate. ATP + L-Glutamate <=> ADP + L-Glutamyl 5-phosphate (R00239, EC 2.7.2.11). Catalysed by glutamate 5-kinase: FE785_01805.
  L-Glutamate <=> N-Acetyl-L-glutamate. Acetyl-CoA + L-Glutamate <=> CoA + N-Acetyl-L-glutamate (R00259, EC 2.3.1.1). Catalysed by glutamate N-acetyltransferase / amino-acid N-acetyltransferase: argJ (FE785_08210); amino-acid N-acetyltransferase: FE785_08160.
  N-Acetyl-L-glutamate <=> N-Acetyl-L-glutamate 5-phosphate. ATP + N-Acetyl-L-glutamate <=> ADP + N-Acetyl-L-glutamate 5-phosphate (R02649, EC 2.7.2.8). Catalysed by acetylglutamate kinase: argB (FE785_09760).
  L-Glutamate + L-Aspartate 4-semialdehyde <=> 2-Oxoglutarate + L-2,4-Diaminobutanoate (R06977, EC 2.6.1.76). Catalysed by diaminobutyrate-2-oxoglutarate transaminase: ectB (FE785_01765), ectB (FE785_04505).
  Uroporphyrinogen I <=> Coproporphyrinogen I. Uroporphyrinogen I <=> Coproporphyrinogen I + 4 CO2 (R04972, EC 4.1.1.37). Catalysed by uroporphyrinogen decarboxylase: hemE.
  Heme <=> Biliverdin-IX-delta. Heme + 3 Reduced acceptor + 3 Oxygen <=> Biliverdin-IX-delta + CO + Fe2+ + 3 Acceptor + 3 H2O (R11816, EC 1.14.99.58). Catalysed by heme oxygenase (biliverdin-IX-beta and delta-forming): FE785_09545.
  3-Phospho-D-glycerate <=> 3-Phospho-D-glyceroyl phosphate. ATP + 3-Phospho-D-glycerate <=> ADP + 3-Phospho-D-glyceroyl phosphate (R01512, EC 2.7.2.3). Catalysed by phosphoglycerate kinase: FE785_01270.
  L-Serine <=> Pyruvate. L-Serine <=> Pyruvate + Ammonia (R00220, EC 4.3.1.19). Catalysed by threonine dehydratase: ilvA (FE785_03805).
  L-Serine <=> O-Phospho-L-serine. O-Phospho-L-serine + H2O <=> L-Serine + Orthophosphate (R00582, EC 3.1.3.3). Catalysed by phosphoserine phosphatase: serB (FE785_03140).
  O-Phospho-L-serine <=> 3-Phosphonooxypyruvate. O-Phospho-L-serine + 2-Oxoglutarate <=> 3-Phosphonooxypyruvate + L-Glutamate (R04173, EC 2.6.1.52). Catalysed by phosphoserine aminotransferase: serC (FE785_05400).
  L-Homocysteine <=> L-Methionine. 5-Methyltetrahydrofolate + L-Homocysteine <=> Tetrahydrofolate + L-Methionine (R00946, EC 2.1.1.13). Catalysed by 5-methyltetrahydrofolate--homocysteine methyltransferase: metH (FE785_00975).
  2-(2'-Methylthio)ethylmalic acid <=> 3-(2'-Methylthio)ethylmalic acid (R08620, EC 4.2.1.170). Catalysed by 3-isopropylmalate/(R)-2-methylmalate dehydratase large subunit: leuC.
  2-Oxo-5-methylthiopentanoic acid <=> Homomethionine. 2-Oxo-5-methylthiopentanoic acid + L-Amino acid <=> Homomethionine + 2-Oxo acid (R08622, EC 2.6.1.-). Catalysed by branched-chain amino acid aminotransferase: FE785_08745.
  L-Homocysteine <=> L-Methionine. 5-Methyltetrahydropteroyltri-L-glutamate + L-Homocysteine <=> Tetrahydropteroyltri-L-glutamate + L-Methionine (R04405, EC 2.1.1.14). Catalysed by 5-methyltetrahydropteroyltriglutamate--homocysteine methyltransferase: metE (FE785_00600).
  D-Glycerate <=> 2-Phospho-D-glycerate. D-Glycerate + ATP <=> 2-Phospho-D-glycerate + ADP (R08572, EC 2.7.1.165). Catalysed by glycerate 2-kinase: FE785_01215.
  2-Phospho-D-glycerate <=> Phosphoenolpyruvate. 2-Phospho-D-glycerate <=> Phosphoenolpyruvate + H2O (R00658, EC 4.2.1.11). Catalysed by enolase 1/2/3: FE785_05775.
  2-Phospho-D-glycerate <=> 3-Phospho-D-glycerate (R01518, EC 5.4.2.12). Catalysed by 2,3-bisphosphoglycerate-independent phosphoglycerate mutase: FE785_09985.
  Ammonia <=> L-Glutamine. L-Glutamine + H2O <=> L-Glutamate + Ammonia (R00256, EC 6.3.5.5). Catalysed by carbamoyl-phosphate synthase large subunit: carB; carbamoyl-phosphate synthase small subunit: carA.
  L-Proline <=> (S)-1-Pyrroline-5-carboxylate. L-Proline + NAD+ <=> (S)-1-Pyrroline-5-carboxylate + NADH + H+ (R01248, EC 1.5.1.2). Catalysed by pyrroline-5-carboxylate reductase: FE785_09500.
  L-Proline <=> (S)-1-Pyrroline-5-carboxylate. L-Proline + NADP+ <=> (S)-1-Pyrroline-5-carboxylate + NADPH + H+ (R01251, EC 1.5.1.2). Catalysed by pyrroline-5-carboxylate reductase: FE785_09500.
  CDP-diacylglycerol <=> Phosphatidylserine. CDP-diacylglycerol + L-Serine <=> CMP + Phosphatidylserine (R01800, EC 2.7.8.8). Catalysed by CDP-diacylglycerol---serine O-phosphatidyltransferase: pssA (FE785_08110).
  Phosphatidylserine <=> Phosphatidylethanolamine. Phosphatidylserine <=> Phosphatidylethanolamine + CO2 (R02055, EC 4.1.1.65). Catalysed by phosphatidylserine decarboxylase: psd (FE785_06915).
  Phosphatidate <=> CDP-diacylglycerol. CTP + Phosphatidate <=> Diphosphate + CDP-diacylglycerol (R01799, EC 2.7.7.41). Catalysed by phosphatidate cytidylyltransferase: FE785_05885.
  Phosphatidate <=> 1-Acyl-sn-glycerol 3-phosphate. Phosphatidate + CoA <=> 1-Acyl-sn-glycerol 3-phosphate + Acyl-CoA (R02241, EC 2.3.1.51). Catalysed by 1-acyl-sn-glycerol-3-phosphate acyltransferase: FE785_01930.
  ADP <=> ATP. ATP + NDP <=> ADP + Nucleoside triphosphate (R00331, EC 2.7.4.6). Catalysed by nucleoside-diphosphate kinase: FE785_08065.
  L-Glutamate 5-semialdehyde <=> L-Glutamyl 5-phosphate. L-Glutamate 5-semialdehyde + Orthophosphate + NADP+ <=> L-Glutamyl 5-phosphate + NADPH + H+ (R03313, EC 1.2.1.41). Catalysed by glutamate-5-semialdehyde dehydrogenase: FE785_09070.
  N-Acetyl-L-glutamate 5-semialdehyde <=> N-Acetyl-L-glutamate 5-phosphate. N-Acetyl-L-glutamate 5-semialdehyde + Orthophosphate + NADP+ <=> N-Acetyl-L-glutamate 5-phosphate + NADPH + H+ (R03443, EC 1.2.1.38). Catalysed by N-acetyl-gamma-glutamyl-phosphate reductase: FE785_01885.
  L-Ornithine <=> Putrescine. L-Ornithine <=> Putrescine + CO2 (R00670, EC 4.1.1.17). Catalysed by ornithine decarboxylase: FE785_01435.
  S-Adenosylmethioninamine + Putrescine <=> Spermidine. S-Adenosylmethioninamine + Putrescine <=> 5'-Methylthioadenosine + Spermidine (R01920, EC 2.5.1.16). Catalysed by spermidine synthase: speE (FE785_01430), FE785_02555.
  sn-Glycerol 3-phosphate <=> Glycerone phosphate. sn-Glycerol 3-phosphate + NAD+ <=> Glycerone phosphate + NADH + H+ (R00842, EC 1.1.1.94). Catalysed by glycerol-3-phosphate dehydrogenase (NAD(P)+): FE785_09965.
  sn-Glycerol 3-phosphate <=> Glycerone phosphate. sn-Glycerol 3-phosphate + NADP+ <=> Glycerone phosphate + NADPH + H+ (R00844, EC 1.1.1.94). Catalysed by glycerol-3-phosphate dehydrogenase (NAD(P)+): FE785_09965.
  sn-Glycerol 3-phosphate <=> 1-Acyl-sn-glycerol 3-phosphate. Acyl phosphate + sn-Glycerol 3-phosphate <=> 1-Acyl-sn-glycerol 3-phosphate + Orthophosphate (R12241, EC 2.3.1.275). Catalysed by acyl phosphate:glycerol-3-phosphate acyltransferase: plsY (FE785_09360).
  D-Ribulose 5-phosphate <=> D-Xylulose 5-phosphate (R01529, EC 5.1.3.1). Catalysed by ribulose-phosphate 3-epimerase: FE785_01375.
  2-Polyprenyl-6-methoxyphenol <=> 2-Polyprenyl-6-methoxy-1,4-benzoquinone. 2-Polyprenyl-6-methoxyphenol + Oxygen <=> 2-Polyprenyl-6-methoxy-1,4-benzoquinone + H2O (R08773, EC 1.14.13.-). Catalysed by 2-octaprenyl-6-methoxyphenol hydroxylase: FE785_03970.
  2-Polyprenyl-6-methoxy-1,4-benzoquinone <=> 2-Polyprenyl-3-methyl-6-methoxy-1,4-benzoquinone. 2-Polyprenyl-6-methoxy-1,4-benzoquinone + S-Adenosyl-L-methionine <=> 2-Polyprenyl-3-methyl-6-methoxy-1,4-benzoquinone + S-Adenosyl-L-homocysteine (R08774). Catalysed by demethylmenaquinone methyltransferase / 2-methoxy-6-polyprenyl-1,4-benzoquinol methylase: ubiE.
  D-Fructose 6-phosphate <=> D-Fructose 1,6-bisphosphate. ATP + D-Fructose 6-phosphate <=> ADP + D-Fructose 1,6-bisphosphate (R00756, EC 2.7.1.11). Catalysed by ATP-dependent phosphofructokinase / diphosphate-dependent phosphofructokinase: FE785_03730.
  D-Fructose 1,6-bisphosphate <=> Glycerone phosphate + D-Glyceraldehyde 3-phosphate (R01068, EC 4.1.2.13). Catalysed by fructose-bisphosphate aldolase, class II: FE785_01280.
  D-Glyceraldehyde 3-phosphate <=> Glycerone phosphate (R01015, EC 5.3.1.1). Catalysed by triosephosphate isomerase (TIM): FE785_03450.
  D-Glyceraldehyde 3-phosphate <=> 3-Phospho-D-glyceroyl phosphate. D-Glyceraldehyde 3-phosphate + Orthophosphate + NAD+ <=> 3-Phospho-D-glyceroyl phosphate + NADH + H+ (R01061, EC 1.2.1.12). Catalysed by glyceraldehyde 3-phosphate dehydrogenase (phosphorylating): gap (FE785_01265).
  D-Glyceraldehyde 3-phosphate + D-Fructose 6-phosphate <=> D-Erythrose 4-phosphate + D-Xylulose 5-phosphate. D-Fructose 6-phosphate + D-Glyceraldehyde 3-phosphate <=> D-Erythrose 4-phosphate + D-Xylulose 5-phosphate (R01067, EC 2.2.1.1). Catalysed by transketolase: tkt (FE785_01260).
  D-Glyceraldehyde 3-phosphate + Sedoheptulose 7-phosphate <=> D-Xylulose 5-phosphate + D-Ribose 5-phosphate. Sedoheptulose 7-phosphate + D-Glyceraldehyde 3-phosphate <=> D-Ribose 5-phosphate + D-Xylulose 5-phosphate (R01641, EC 2.2.1.1). Catalysed by transketolase: tkt.
  D-Ribose 5-phosphate <=> 5-Phospho-alpha-D-ribose 1-diphosphate. ATP + D-Ribose 5-phosphate <=> AMP + 5-Phospho-alpha-D-ribose 1-diphosphate (R01049, EC 2.7.6.1). Catalysed by ribose-phosphate pyrophosphokinase: FE785_02055.
  D-Ribose 5-phosphate <=> D-Ribulose 5-phosphate (R01056, EC 5.3.1.6). Catalysed by ribose 5-phosphate isomerase A: rpiA (FE785_03780).
  D-Fructose 6-phosphate <=> D-Fructose 1,6-bisphosphate. D-Fructose 1,6-bisphosphate + H2O <=> D-Fructose 6-phosphate + Orthophosphate (R00762, EC 3.1.3.11). Catalysed by fructose-1,6-bisphosphatase I: FE785_07630.
  D-Fructose 6-phosphate <=> D-Fructose 1,6-bisphosphate. Diphosphate + D-Fructose 6-phosphate <=> Orthophosphate + D-Fructose 1,6-bisphosphate (R00764, EC 2.7.1.90). Catalysed by ATP-dependent phosphofructokinase / diphosphate-dependent phosphofructokinase: FE785_03730.
  2-Oxoadipate <=> Glutaryl-CoA. 2-Oxoadipate + CoA + NAD+ <=> Glutaryl-CoA + CO2 + NADH + H+ (R01933, EC 1.2.1.-). Catalysed by dihydrolipoyl dehydrogenase: lpdA.
  Indole <=> L-Tryptophan. L-Serine + Indole <=> L-Tryptophan + H2O (R00674, EC 4.2.1.20). Catalysed by tryptophan synthase alpha chain: FE785_03395; tryptophan synthase beta chain: trpB.
  S-Adenosyl-L-methionine <=> S-Adenosylmethioninamine. S-Adenosyl-L-methionine + H+ <=> S-Adenosylmethioninamine + CO2 (R00178, EC 4.1.1.50). Catalysed by S-adenosylmethionine decarboxylase: speD (FE785_01425).
  Urea <=> Urea-1-carboxylate. ATP + Urea + HCO3- <=> ADP + Orthophosphate + Urea-1-carboxylate (R00774, EC 6.3.4.6). Catalysed by urea/guanidine carboxylase: uca (FE785_04425).
  Urea-1-carboxylate <=> CO2. Urea-1-carboxylate + H2O <=> 2 CO2 + 2 Ammonia (R00005, EC 3.5.1.54). Catalysed by allophanate hydrolase: atzF (FE785_04420).
  Prephenate <=> 3-(4-Hydroxyphenyl)pyruvate. Prephenate + NAD+ <=> 3-(4-Hydroxyphenyl)pyruvate + CO2 + NADH + H+ (R01728, EC 1.3.1.12). Catalysed by prephenate dehydrogenase: FE785_05415.
  Isocitrate <=> Oxalosuccinate. Isocitrate + NADP+ <=> Oxalosuccinate + NADPH + H+ (R01899, EC 1.1.1.42). Catalysed by isocitrate dehydrogenase: FE785_06520.
  Oxalosuccinate <=> 2-Oxoglutarate. Oxalosuccinate <=> 2-Oxoglutarate + CO2 (R00268, EC 1.1.1.42). Catalysed by isocitrate dehydrogenase: FE785_06520.
  (S)-Malate <=> Oxaloacetate. (S)-Malate + Quinone <=> Oxaloacetate + Hydroquinone (R00361, EC 1.1.5.4). Catalysed by malate dehydrogenase (quinone): FE785_09615.
  (S)-Malate <=> Fumarate. (S)-Malate <=> Fumarate + H2O (R01082, EC 4.2.1.2). Catalysed by fumarate hydratase, class II: FE785_04725.
  D-Glucose 1-phosphate <=> alpha-D-Glucose 6-phosphate (R00959, EC 5.4.2.2). Catalysed by phosphoglucomutase: FE785_10100; phosphomannomutase / phosphoglucomutase: FE785_02500.
  alpha-D-Glucose 6-phosphate <=> beta-D-Glucose 6-phosphate (R02739, EC 5.1.3.15, 5.3.1.9). Catalysed by glucose-6-phosphate 1-epimerase: FE785_10485; glucose-6-phosphate isomerase: FE785_02510.
  D-Glucono-1,5-lactone 6-phosphate <=> 6-Phospho-D-gluconate. D-Glucono-1,5-lactone 6-phosphate + H2O <=> 6-Phospho-D-gluconate (R02035, EC 3.1.1.31). Catalysed by 6-phosphogluconolactonase: pgl (FE785_10415).
  6-Phospho-D-gluconate <=> D-Ribulose 5-phosphate. 6-Phospho-D-gluconate + NADP+ <=> D-Ribulose 5-phosphate + CO2 + NADPH + H+ (R01528, EC 1.1.1.44). Catalysed by 6-phosphogluconate dehydrogenase: gnd (FE785_10425).
  6-Phospho-D-gluconate <=> D-Ribulose 5-phosphate. 6-Phospho-D-gluconate + NAD+ <=> D-Ribulose 5-phosphate + CO2 + NADH + H+ (R10221, EC 1.1.1.343). Catalysed by 6-phosphogluconate dehydrogenase: gnd.
  alpha-D-Glucose 6-phosphate <=> beta-D-Fructose 6-phosphate (R02740, EC 5.3.1.9). Catalysed by glucose-6-phosphate isomerase: FE785_02510.
  alpha-D-Glucose 6-phosphate <=> D-Fructose 6-phosphate (R13199, EC 5.3.1.9). Catalysed by glucose-6-phosphate isomerase: FE785_02510.
  D-Glucose 1-phosphate <=> D-Glucose 6-phosphate (R08639, EC 5.4.2.2). Catalysed by phosphoglucomutase: FE785_10100; phosphomannomutase / phosphoglucomutase: FE785_02500.
  D-Glucose 6-phosphate <=> D-Glucose. ATP + D-Glucose <=> ADP + D-Glucose 6-phosphate (R00299, EC 2.7.1.2). Catalysed by glucokinase: FE785_02225, glk (FE785_04415).
  D-Glucose 6-phosphate <=> D-Fructose 6-phosphate (R00771, EC 5.3.1.9). Catalysed by glucose-6-phosphate isomerase: FE785_02510.
  1D-myo-Inositol 3-phosphate <=> myo-Inositol. 1D-myo-Inositol 3-phosphate + H2O <=> myo-Inositol + Orthophosphate (R01187, EC 3.1.3.25). Catalysed by myo-inositol-1(or 4)-monophosphatase: FE785_02770, FE785_08090.
  Starch <=> D-Glucose 1-phosphate. Starch + Orthophosphate <=> Amylose + D-Glucose 1-phosphate (R02111, EC 2.4.1.1). Catalysed by glycogen phosphorylase: FE785_02255; 4-alpha-glucanotransferase: malQ (FE785_02240).
  L-Homoserine <=> O-Succinyl-L-homoserine. Succinyl-CoA + L-Homoserine <=> CoA + O-Succinyl-L-homoserine (R01777, EC 2.3.1.46). Catalysed by homoserine O-acetyltransferase/O-succinyltransferase: FE785_09510.
  Succinate <=> Succinyl-CoA. ATP + Succinate + CoA <=> ADP + Orthophosphate + Succinyl-CoA (R00405, EC 6.2.1.5). Catalysed by succinyl-CoA synthetase alpha subunit: sucD (FE785_04925); succinyl-CoA synthetase beta subunit: sucC (FE785_04920).
  Succinate <=> Fumarate. Quinone + Succinate <=> Hydroquinone + Fumarate (R02164, EC 1.3.5.1). Catalysed by succinate dehydrogenase flavoprotein subunit: sdhA (FE785_06425); succinate dehydrogenase iron-sulfur subunit: FE785_06430; succinate dehydrogenase cytochrome b subunit: sdhC (FE785_06415); succinate dehydrogenase membrane anchor subunit: sdhD (FE785_06420).
  L-Threonine <=> 2-Oxobutanoate. L-Threonine <=> 2-Oxobutanoate + Ammonia (R00996, EC 4.3.1.19). Catalysed by threonine dehydratase: ilvA.
  Fe-coproporphyrin III <=> Coproporphyrin III. Fe-coproporphyrin III + 2 H+ <=> Coproporphyrin III + Fe2+ (R11329, EC 4.99.1.9). Catalysed by protoporphyrin/coproporphyrin ferrochelatase: FE785_09600.
  Aminofructose 6-phosphate <=> Iminoerythrose 4-phosphate. Aminofructose 6-phosphate + D-Ribose 5-phosphate <=> Iminoerythrose 4-phosphate + Sedoheptulose 7-phosphate (R06590, EC 2.2.1.1). Catalysed by transketolase: tkt.
  AMP <=> ADP. ATP + AMP <=> 2 ADP (R00127, EC 2.7.4.3). Catalysed by adenylate kinase: FE785_10215.
  IMP <=> 1-(5'-Phosphoribosyl)-5-formamido-4-imidazolecarboxamide. IMP + H2O <=> 1-(5'-Phosphoribosyl)-5-formamido-4-imidazolecarboxamide (R01127, EC 3.5.4.10). Catalysed by phosphoribosylaminoimidazolecarboxamide formyltransferase / IMP cyclohydrolase: purH (FE785_08940).
  IMP <=> Xanthosine 5'-phosphate. IMP + NAD+ + H2O <=> Xanthosine 5'-phosphate + NADH + H+ (R01130, EC 1.1.1.205). Catalysed by IMP dehydrogenase: guaB (FE785_03160).
  Xanthosine 5'-phosphate <=> Xanthosine. Xanthosine 5'-phosphate + H2O <=> Xanthosine + Orthophosphate (R02719, EC 3.1.3.5). Catalysed by 5'/3'-nucleotidase: surE (FE785_05760).
  Xanthosine <=> Xanthine. Xanthosine + Orthophosphate <=> Xanthine + alpha-D-Ribose 1-phosphate (R02297, EC 2.4.2.1). Catalysed by purine/pyrimidine-nucleoside phosphorylase: FE785_07705.
  L-Asparagine <=> L-Aspartate. L-Asparagine + H2O <=> L-Aspartate + Ammonia (R00485, EC 3.5.1.1). Catalysed by L-asparaginase: FE785_05640.
  L-Asparagine <=> L-Aspartate. ATP + L-Aspartate + L-Glutamine + H2O <=> AMP + Diphosphate + L-Asparagine + L-Glutamate (R00578, EC 6.3.5.4). Catalysed by asparagine synthase (glutamine-hydrolysing): FE785_08180.
  5-Phosphoribosylamine <=> 5-Phospho-alpha-D-ribose 1-diphosphate. 5-Phosphoribosylamine + Diphosphate + L-Glutamate <=> L-Glutamine + 5-Phospho-alpha-D-ribose 1-diphosphate + H2O (R01072, EC 2.4.2.14). Catalysed by amidophosphoribosyltransferase: purF (FE785_03415).
  L-Leucine <=> 4-Methyl-2-oxopentanoate. L-Leucine + 2-Oxoglutarate <=> 4-Methyl-2-oxopentanoate + L-Glutamate (R01090, EC 2.6.1.42). Catalysed by branched-chain amino acid aminotransferase: FE785_08745.
  beta-D-Glucose <=> beta-D-Glucose 6-phosphate. ATP + beta-D-Glucose <=> ADP + beta-D-Glucose 6-phosphate (R01600, EC 2.7.1.2). Catalysed by glucokinase: FE785_02225, glk.
  Apo-[acyl-carrier protein] <=> Acyl-carrier protein. CoA + Apo-[acyl-carrier protein] <=> Adenosine 3',5'-bisphosphate + Acyl-carrier protein (R01625, EC 2.7.8.7). Catalysed by holo-[acyl-carrier protein] synthase: FE785_04830.
  alpha-D-Glucose <=> alpha-D-Glucose 6-phosphate. ATP + alpha-D-Glucose <=> ADP + alpha-D-Glucose 6-phosphate (R01786, EC 2.7.1.2). Catalysed by glucokinase: FE785_02225, glk.
  N-Acetylornithine <=> N-Acetyl-L-glutamate 5-semialdehyde. N-Acetylornithine + 2-Oxoglutarate <=> N-Acetyl-L-glutamate 5-semialdehyde + L-Glutamate (R02283, EC 2.6.1.11). Catalysed by acetylornithine/N-succinyldiaminopimelate aminotransferase: FE785_08750.
  5-Phosphoribosylamine <=> 5'-Phosphoribosylglycinamide. ATP + 5-Phosphoribosylamine + Glycine <=> ADP + Orthophosphate + 5'-Phosphoribosylglycinamide (R04144, EC 6.3.4.13). Catalysed by phosphoribosylamine---glycine ligase: purD (FE785_08945).
  5'-Phosphoribosylglycinamide <=> 5'-Phosphoribosyl-N-formylglycinamide. 10-Formyltetrahydrofolate + 5'-Phosphoribosylglycinamide <=> Tetrahydrofolate + 5'-Phosphoribosyl-N-formylglycinamide (R04325, EC 2.1.2.2). Catalysed by phosphoribosylglycinamide formyltransferase 1: purN (FE785_03825).
  5'-Phosphoribosyl-N-formylglycinamide <=> 2-(Formamido)-N1-(5'-phosphoribosyl)acetamidine. ATP + 5'-Phosphoribosyl-N-formylglycinamide + L-Glutamine + H2O <=> ADP + Orthophosphate + 2-(Formamido)-N1-(5'-phosphoribosyl)acetamidine + L-Glutamate (R04463, EC 6.3.5.3). Catalysed by phosphoribosylformylglycinamidine synthase: purL (FE785_07130).
  2-(Formamido)-N1-(5'-phosphoribosyl)acetamidine <=> Aminoimidazole ribotide. ATP + 2-(Formamido)-N1-(5'-phosphoribosyl)acetamidine <=> ADP + Orthophosphate + Aminoimidazole ribotide (R04208, EC 6.3.3.1). Catalysed by phosphoribosylformylglycinamidine cyclo-ligase: purM (FE785_03830).
  Aminoimidazole ribotide <=> 5-Carboxyamino-1-(5-phospho-D-ribosyl)imidazole. ATP + Aminoimidazole ribotide + HCO3- <=> ADP + Orthophosphate + 5-Carboxyamino-1-(5-phospho-D-ribosyl)imidazole (R07404, EC 6.3.4.18). Catalysed by 5-(carboxyamino)imidazole ribonucleotide synthase: FE785_09395.
  5-Carboxyamino-1-(5-phospho-D-ribosyl)imidazole <=> 1-(5-Phospho-D-ribosyl)-5-amino-4-imidazolecarboxylate (R07405, EC 5.4.99.18). Catalysed by 5-(carboxyamino)imidazole ribonucleotide mutase: purE (FE785_09400).
  1-(5-Phospho-D-ribosyl)-5-amino-4-imidazolecarboxylate <=> 1-(5'-Phosphoribosyl)-5-amino-4-(N-succinocarboxamide)-imidazole. ATP + 1-(5-Phospho-D-ribosyl)-5-amino-4-imidazolecarboxylate + L-Aspartate <=> ADP + Orthophosphate + 1-(5'-Phosphoribosyl)-5-amino-4-(N-succinocarboxamide)-imidazole (R04591, EC 6.3.2.6). Catalysed by phosphoribosylaminoimidazole-succinocarboxamide synthase: FE785_01365.
  1-(5'-Phosphoribosyl)-5-amino-4-(N-succinocarboxamide)-imidazole <=> 1-(5'-Phosphoribosyl)-5-amino-4-imidazolecarboxamide. 1-(5'-Phosphoribosyl)-5-amino-4-(N-succinocarboxamide)-imidazole <=> Fumarate + 1-(5'-Phosphoribosyl)-5-amino-4-imidazolecarboxamide (R04559, EC 4.3.2.2). Catalysed by adenylosuccinate lyase: purB (FE785_06290).
  1-(5'-Phosphoribosyl)-5-amino-4-imidazolecarboxamide <=> 1-(5'-Phosphoribosyl)-5-formamido-4-imidazolecarboxamide. 10-Formyltetrahydrofolate + 1-(5'-Phosphoribosyl)-5-amino-4-imidazolecarboxamide <=> Tetrahydrofolate + 1-(5'-Phosphoribosyl)-5-formamido-4-imidazolecarboxamide (R04560, EC 2.1.2.3). Catalysed by phosphoribosylaminoimidazolecarboxamide formyltransferase / IMP cyclohydrolase: purH.
  5'-Phosphoribosylglycinamide <=> 5'-Phosphoribosyl-N-formylglycinamide. Formate + ATP + 5'-Phosphoribosylglycinamide <=> ADP + Orthophosphate + 5'-Phosphoribosyl-N-formylglycinamide (R06974, EC 6.3.1.21). Catalysed by phosphoribosylglycinamide formyltransferase 2: purT (FE785_10465).
  2-Octaprenyl-6-methoxy-1,4-benzoquinone <=> 2-Octaprenyl-3-methyl-6-methoxy-1,4-benzoquinone. 2-Octaprenyl-6-methoxy-1,4-benzoquinone + S-Adenosyl-L-methionine <=> 2-Octaprenyl-3-methyl-6-methoxy-1,4-benzoquinone + S-Adenosyl-L-homocysteine (R04990). Catalysed by demethylmenaquinone methyltransferase / 2-methoxy-6-polyprenyl-1,4-benzoquinol methylase: ubiE.
  2-Octaprenyl-3-methyl-5-hydroxy-6-methoxy-1,4-benzoquinone <=> Ubiquinone-8. 2-Octaprenyl-3-methyl-5-hydroxy-6-methoxy-1,4-benzoquinone + S-Adenosyl-L-methionine <=> Ubiquinone-8 + S-Adenosyl-L-homocysteine (R05614, EC 2.1.1.64). Catalysed by 2-polyprenyl-6-hydroxyphenyl methylase / 3-demethylubiquinone-9 3-methyltransferase: ubiG.
  UDP-glucose <=> D-Glucose 1-phosphate. UTP + D-Glucose 1-phosphate <=> Diphosphate + UDP-glucose (R00289, EC 2.7.7.9). Catalysed by UTP--glucose-1-phosphate uridylyltransferase: galU (FE785_02515).
  D-Fructose <=> D-Fructose 6-phosphate. ATP + D-Fructose <=> ADP + D-Fructose 6-phosphate (R00760, EC 2.7.1.4). Catalysed by fructokinase: FE785_04530, FE785_04695.
  UDP-glucose <=> Sucrose 6'-phosphate. UDP-glucose + D-Fructose 6-phosphate <=> UDP + Sucrose 6'-phosphate (R00766, EC 2.4.1.14). Catalysed by sucrose-phosphate synthase: FE785_04520.
  Sucrose 6'-phosphate <=> Sucrose. Sucrose 6'-phosphate + H2O <=> Sucrose + Orthophosphate (R00805, EC 3.1.3.24). Catalysed by sucrose-6-phosphatase: FE785_04525.
  Enzyme N6-(dihydrolipoyl)lysine + NAD+ <=> Enzyme N6-(lipoyl)lysine + NADH + H+ (R07618, EC 1.8.1.4). Catalysed by dihydrolipoyl dehydrogenase: lpdA.

## Other genes on the map
  plsX (FE785_04140): phosphate acyltransferase PlsX [K03621; EC 2.3.1.274]

## Modules complete in this genome
  Valine/isoleucine biosynthesis, pyruvate => valine / 2-oxobutanoate => isoleucine (M00019)
  Shikimate pathway, phosphoenolpyruvate + erythrose-4P => chorismate (M00022)
  Tryptophan biosynthesis, chorismate => tryptophan (M00023)
  C10-C20 isoprenoid biosynthesis, bacteria (M00364)
  Histidine biosynthesis, PRPP => histidine (M00026)
  Threonine biosynthesis, aspartate => homoserine => threonine (M00018)
  Heme biosynthesis, plants and bacteria, glutamate => heme (M00121)
  Leucine biosynthesis, 2-oxoisovalerate => 2-oxoisocaproate (M00432)
  Siroheme biosynthesis, glutamyl-tRNA => siroheme (M00846)
  dTDP-L-Rha biosynthesis, Glc-1P => dTDP-L-Rha (M00793)
